Pathway: Biosynthesis of nucleotide sugars - Kosakonia sacchari
KEGG pathway ksa01250
Organism: Kosakonia sacchari (Prokaryotes > Bacteria > Enterobacteria > Kosakonia)
Projected from a reference pathway through KEGG orthologs, so not all of it need apply to this organism.
Class: Pathway map

UDP-MurNAc biosynthesis, Fru-6P => UDP-MurNAc (module M00995, complete in this genome)
(1) D-Fructose 6-phosphate => D-Glucosamine 6-phosphate. L-Glutamine + D-Fructose 6-phosphate <=> L-Glutamate + D-Glucosamine 6-phosphate (R00768, EC 2.6.1.16). Catalysed by glutamine---fructose-6-phosphate transaminase (isomerizing): C813_15450.
(2) D-Glucosamine 6-phosphate => alpha-D-Glucosamine 1-phosphate. alpha-D-Glucosamine 1-phosphate <=> D-Glucosamine 6-phosphate (R02060, EC 5.4.2.10). Catalysed by phosphoglucosamine mutase: C813_18230.
(3) alpha-D-Glucosamine 1-phosphate => N-Acetyl-alpha-D-glucosamine 1-phosphate. Acetyl-CoA + alpha-D-Glucosamine 1-phosphate <=> CoA + N-Acetyl-alpha-D-glucosamine 1-phosphate (R05332, EC 2.3.1.157). Catalysed by bifunctional UDP-N-acetylglucosamine pyrophosphorylase / glucosamine-1-phosphate N-acetyltransferase: C813_15445.
(4) N-Acetyl-alpha-D-glucosamine 1-phosphate => UDP-N-acetyl-alpha-D-glucosamine. UTP + N-Acetyl-alpha-D-glucosamine 1-phosphate <=> Diphosphate + UDP-N-acetyl-alpha-D-glucosamine (R00416, EC 2.7.7.23). Catalysed by bifunctional UDP-N-acetylglucosamine pyrophosphorylase / glucosamine-1-phosphate N-acetyltransferase: C813_15445.
(5) UDP-N-acetyl-alpha-D-glucosamine => UDP-N-acetyl-3-(1-carboxyvinyl)-D-glucosamine. Phosphoenolpyruvate + UDP-N-acetyl-alpha-D-glucosamine <=> UDP-N-acetyl-3-(1-carboxyvinyl)-D-glucosamine + Orthophosphate (R00660, EC 2.5.1.7). Catalysed by UDP-N-acetylglucosamine 1-carboxyvinyltransferase: C813_18165.
(6) UDP-N-acetyl-3-(1-carboxyvinyl)-D-glucosamine => UDP-N-acetylmuramate. UDP-N-acetylmuramate + NAD+ <=> UDP-N-acetyl-3-(1-carboxyvinyl)-D-glucosamine + NADH + H+ (R03191, EC 1.3.1.98). Catalysed by UDP-N-acetylmuramate dehydrogenase: C813_14260. Alternatively: UDP-N-acetylmuramate + NADP+ <=> UDP-N-acetyl-3-(1-carboxyvinyl)-D-glucosamine + NADPH + H+ (R03192, EC 1.3.1.98). Catalysed by UDP-N-acetylmuramate dehydrogenase: C813_14260.

ADP-LDmanHep biosynthesis, sedoheptulose-7P => ADP-LDmanHep (module M00064, complete in this genome)
(1) Sedoheptulose 7-phosphate <=> D-glycero-beta-D-manno-Heptose 7-phosphate (R05645, EC 5.3.1.28). Catalysed by D-sedoheptulose 7-phosphate isomerase: C813_10425.
(2) D-glycero-beta-D-manno-Heptose 7-phosphate => D-glycero-beta-D-manno-Heptose 1,7-bisphosphate. ATP + D-glycero-beta-D-manno-Heptose 7-phosphate <=> ADP + D-glycero-beta-D-manno-Heptose 1,7-bisphosphate (R05646, EC 2.7.1.167). Catalysed by D-beta-D-heptose 7-phosphate kinase / D-beta-D-heptose 1-phosphate adenosyltransferase: C813_25975.
(3) D-glycero-beta-D-manno-Heptose 1,7-bisphosphate => D-glycero-beta-D-manno-Heptose 1-phosphate. D-glycero-beta-D-manno-Heptose 1,7-bisphosphate + H2O <=> D-glycero-beta-D-manno-Heptose 1-phosphate + Orthophosphate (R05647, EC 3.1.3.82). Catalysed by D-glycero-D-manno-heptose 1,7-bisphosphate phosphatase: C813_10790.
(4) D-glycero-beta-D-manno-Heptose 1-phosphate => ADP-D-glycero-beta-D-manno-heptose. ATP + D-glycero-beta-D-manno-Heptose 1-phosphate <=> Diphosphate + ADP-D-glycero-beta-D-manno-heptose (R05644, EC 2.7.7.70). Catalysed by D-beta-D-heptose 7-phosphate kinase / D-beta-D-heptose 1-phosphate adenosyltransferase: C813_25975.
(5) ADP-D-glycero-beta-D-manno-heptose <=> ADP-L-glycero-beta-D-manno-heptose (R05176, EC 5.1.3.20). Catalysed by ADP-L-glycero-D-manno-heptose 6-epimerase: C813_16145.

CMP-KDO biosynthesis, ribulose-5P => CMP-KDO (module M00063, complete in this genome)
(1) D-Ribulose 5-phosphate => D-Arabinose 5-phosphate. D-Arabinose 5-phosphate <=> D-Ribulose 5-phosphate (R01530, EC 5.3.1.13). Catalysed by arabinose-5-phosphate isomerase: C813_18125.
(2) D-Arabinose 5-phosphate => 3-Deoxy-D-manno-octulosonate 8-phosphate. 3-Deoxy-D-manno-octulosonate 8-phosphate + Orthophosphate <=> Phosphoenolpyruvate + D-Arabinose 5-phosphate + H2O (R03254, EC 2.5.1.55). Catalysed by 2-dehydro-3-deoxyphosphooctonate aldolase (KDO 8-P synthase): C813_02160.
(3) 3-Deoxy-D-manno-octulosonate 8-phosphate => 3-Deoxy-D-manno-octulosonate. 3-Deoxy-D-manno-octulosonate 8-phosphate + H2O <=> 3-Deoxy-D-manno-octulosonate + Orthophosphate (R03350, EC 3.1.3.45). Catalysed by 3-deoxy-D-manno-octulosonate 8-phosphate phosphatase (KDO 8-P phosphatase): C813_18120.
(4) 3-Deoxy-D-manno-octulosonate => CMP-3-deoxy-D-manno-octulosonate. CTP + 3-Deoxy-D-manno-octulosonate <=> Diphosphate + CMP-3-deoxy-D-manno-octulosonate (R03351, EC 2.7.7.38). Catalysed by 3-deoxy-manno-octulosonate cytidylyltransferase (CMP-KDO synthetase): C813_06790.

Und-P-alpha-L-Ara4N biosynthesis, UDP-Glc => UDP-L-Ara4FN => Und-P-alpha-L-Ara4N (module M00761, complete in this genome)
(1) UDP-glucose => UDP-glucuronate. UDP-glucose + H2O + 2 NAD+ <=> UDP-glucuronate + 2 NADH + 2 H+ (R00286, EC 1.1.1.22). Catalysed by UDPglucose 6-dehydrogenase: C813_00045.
(2) UDP-glucuronate => UDP-L-Ara4O. UDP-glucuronate + NAD+ <=> UDP-L-Ara4O + CO2 + NADH + H+ (R07658, EC 1.1.1.305). Catalysed by UDP-4-amino-4-deoxy-L-arabinose formyltransferase / UDP-glucuronic acid dehydrogenase (UDP-4-keto-hexauronic acid decarboxylating): C813_16860.
(3) UDP-L-Ara4O => UDP-L-Ara4N. UDP-L-Ara4O + L-Glutamate <=> UDP-L-Ara4N + 2-Oxoglutarate (R07659, EC 2.6.1.87). Catalysed by UDP-4-amino-4-deoxy-L-arabinose-oxoglutarate aminotransferase: C813_16850.
(4) UDP-L-Ara4N => UDP-L-Ara4FN. 10-Formyltetrahydrofolate + UDP-L-Ara4N <=> Tetrahydrofolate + UDP-L-Ara4FN (R07660, EC 2.1.2.13). Catalysed by UDP-4-amino-4-deoxy-L-arabinose formyltransferase / UDP-glucuronic acid dehydrogenase (UDP-4-keto-hexauronic acid decarboxylating): C813_16860.
(5) UDP-L-Ara4FN => Undecaprenyl phosphate alpha-L-Ara4FN. UDP-L-Ara4FN + di-trans,poly-cis-Undecaprenyl phosphate <=> Undecaprenyl phosphate alpha-L-Ara4FN + UDP (R07661, EC 2.4.2.53). Catalysed by undecaprenyl-phosphate 4-deoxy-4-formamido-L-arabinose transferase: C813_16855.
(6) Undecaprenyl phosphate alpha-L-Ara4FN => Undecaprenyl phosphate alpha-L-Ara4N. Undecaprenyl phosphate alpha-L-Ara4FN + H2O <=> Undecaprenyl phosphate alpha-L-Ara4N + Formate (R07662, EC 3.5.1.-). Catalysed by undecaprenyl phosphate-alpha-L-ara4FN deformylase: C813_16865.

dTDP-L-Rha biosynthesis, Glc-1P => dTDP-L-Rha (module M00793, complete in this genome)
(1) D-Glucose 1-phosphate => dTDP-glucose. dTTP + D-Glucose 1-phosphate <=> Diphosphate + dTDP-glucose (R02328, EC 2.7.7.24). Catalysed by glucose-1-phosphate thymidylyltransferase: C813_24140.
(2) dTDP-glucose => dTDP-4-oxo-6-deoxy-D-glucose. dTDP-glucose <=> dTDP-4-oxo-6-deoxy-D-glucose + H2O (R06513, EC 4.2.1.46). Catalysed by dTDP-glucose 4,6-dehydratase: C813_24130.
(3) dTDP-4-oxo-6-deoxy-D-glucose <=> dTDP-4-dehydro-beta-L-rhamnose (R06514, EC 5.1.3.13). Catalysed by dTDP-4-dehydrorhamnose 3,5-epimerase: C813_24145.
(4) dTDP-4-dehydro-beta-L-rhamnose => dTDP-L-rhamnose. dTDP-L-rhamnose + NADP+ <=> dTDP-4-dehydro-beta-L-rhamnose + NADPH + H+ (R02777, EC 1.1.1.133). Catalysed by dTDP-4-dehydrorhamnose reductase: C813_24135.

dTDP-D-Fuc4NAc biosynthesis, Glc-1P => dTDP-D-Fuc4NAc (module M01025, complete in this genome)
(1) D-Glucose 1-phosphate => dTDP-glucose. Reaction R02328 (C813_24140), as in step 1 of module M00793.
(2) dTDP-glucose => dTDP-4-oxo-6-deoxy-D-glucose. Reaction R06513 (C813_24130), as in step 2 of module M00793.
(3) dTDP-4-oxo-6-deoxy-D-glucose => dTDP-4-amino-4,6-dideoxy-D-galactose. dTDP-4-amino-4,6-dideoxy-D-galactose + 2-Oxoglutarate <=> dTDP-4-oxo-6-deoxy-D-glucose + L-Glutamate (R04438, EC 2.6.1.59). Catalysed by dTDP-4-amino-4,6-dideoxygalactose transaminase: C813_14570, C813_24150.
(4) dTDP-4-amino-4,6-dideoxy-D-galactose => dTDP-4-acetamido-4,6-dideoxy-alpha-D-galactose. Acetyl-CoA + dTDP-4-amino-4,6-dideoxy-D-galactose <=> CoA + dTDP-4-acetamido-4,6-dideoxy-alpha-D-galactose (R10142, EC 2.3.1.210). Catalysed by dTDP-4-amino-4,6-dideoxy-D-galactose acyltransferase: C813_14575.

UDP-Glc biosynthesis, Glc => UDP-Glc (module M00549, complete in this genome)
(1) alpha-D-Glucose => alpha-D-Glucose 6-phosphate. ATP + alpha-D-Glucose <=> ADP + alpha-D-Glucose 6-phosphate (R01786, EC 2.7.1.2). Catalysed by glucokinase: C813_22770.
(2) alpha-D-Glucose 6-phosphate => D-Glucose 1-phosphate. D-Glucose 1-phosphate <=> alpha-D-Glucose 6-phosphate (R00959, EC 5.4.2.2). Catalysed by phosphoglucomutase: C813_08235.
(3) D-Glucose 1-phosphate => UDP-glucose. UTP + D-Glucose 1-phosphate <=> Diphosphate + UDP-glucose (R00289, EC 2.7.7.9). Catalysed by UTP--glucose-1-phosphate uridylyltransferase: C813_02280, C813_24125.

GDP-Man biosynthesis, Fru-6P => GDP-Man (module M01000, complete in this genome)
(1) D-Fructose 6-phosphate <=> D-Mannose 6-phosphate. D-Mannose 6-phosphate <=> D-Fructose 6-phosphate (R00772, EC 5.3.1.8). Catalysed by mannose-6-phosphate isomerase: C813_04470.
(2) D-Mannose 6-phosphate <=> D-Mannose 1-phosphate (R01818, EC 5.4.2.8). Catalysed by phosphomannomutase: C813_24095.
(3) D-Mannose 1-phosphate => GDP-mannose. GTP + D-Mannose 1-phosphate <=> Diphosphate + GDP-mannose (R00885, EC 2.7.7.13). Catalysed by mannose-1-phosphate guanylyltransferase: C813_24090.

UDP-Gal biosynthesis, Gal => UDP-Gal (module M00554, complete in this genome)
(1) alpha-D-Galactose => alpha-D-Galactose 1-phosphate. ATP + alpha-D-Galactose <=> ADP + alpha-D-Galactose 1-phosphate (R01092, EC 2.7.1.6). Catalysed by galactokinase: C813_07980.
(2) alpha-D-Galactose 1-phosphate => UDP-alpha-D-galactose. UDP-glucose + alpha-D-Galactose 1-phosphate <=> D-Glucose 1-phosphate + UDP-alpha-D-galactose (R00955, EC 2.7.7.12). Catalysed by UDPglucose--hexose-1-phosphate uridylyltransferase: C813_07975.

GDP-L-Fuc biosynthesis, GDP-Man => GDP-L-Fuc (module M01016, complete in this genome)
(1) GDP-mannose => GDP-4-dehydro-6-deoxy-D-mannose. GDP-mannose <=> GDP-4-dehydro-6-deoxy-D-mannose + H2O (R00888, EC 4.2.1.47). Catalysed by GDPmannose 4,6-dehydratase: C813_24070.
(2) GDP-4-dehydro-6-deoxy-D-mannose => GDP-L-fucose. GDP-L-fucose + NADP+ <=> GDP-4-dehydro-6-deoxy-D-mannose + NADPH + H+ (R05692, EC 1.1.1.271). Catalysed by GDP-L-fucose synthase: C813_26415.

UDP-ManNAcA biosynthesis, UDP-GlcNAc => UDP-ManNAcA (module M01014, complete in this genome)
(1) UDP-N-acetyl-alpha-D-glucosamine <=> UDP-N-acetyl-D-mannosamine (R00420, EC 5.1.3.14). Catalysed by UDP-N-acetylglucosamine 2-epimerase (non-hydrolysing): C813_14585.
(2) UDP-N-acetyl-D-mannosamine => UDP-N-acetyl-D-mannosaminouronate. UDP-N-acetyl-D-mannosamine + 2 NAD+ + H2O <=> UDP-N-acetyl-D-mannosaminouronate + 2 NADH + 2 H+ (R03317, EC 1.1.1.336). Catalysed by UDP-N-acetyl-D-mannosaminuronic acid dehydrogenase: wecC (C813_14580).

GDP-DDmanHep biosynthesis, sedoheptulose-7P => GDP-DDmanHep (module M01028, partly present)
(1) Sedoheptulose 7-phosphate <=> D-glycero-alpha-D-manno-Heptose 7-phosphate (R09769, EC 5.3.1.28). Catalysed by D-sedoheptulose 7-phosphate isomerase: C813_10425.
(2) D-glycero-alpha-D-manno-Heptose 7-phosphate => D-glycero-alpha-D-manno-Heptose 1,7-bisphosphate. Reaction R09770. No gene is listed for this step.
(3) D-glycero-alpha-D-manno-Heptose 1,7-bisphosphate => D-glycero-alpha-D-manno-Heptose 1-phosphate. D-glycero-alpha-D-manno-Heptose 1,7-bisphosphate + H2O <=> D-glycero-alpha-D-manno-Heptose 1-phosphate + Orthophosphate (R09771, EC 3.1.3.83). Catalysed by D-glycero-D-manno-heptose 1,7-bisphosphate phosphatase: C813_10790.
(4) D-glycero-alpha-D-manno-Heptose 1-phosphate => GDP-D-glycero-alpha-D-manno-heptose. Reaction R09772. No gene is listed for this step.

Further reactions
- 1,6-Anhydro-N-acetyl-beta-muramate => N-Acetylmuramic acid 6-phosphate. ATP + 1,6-Anhydro-N-acetyl-beta-muramate + H2O <=> ADP + N-Acetylmuramic acid 6-phosphate (R12755, EC 2.7.1.170). Catalysed by anhydro-N-acetylmuramic acid kinase: C813_24650.
- UDP-glucuronate <=> UDP-D-galacturonate (R01385, EC 5.1.3.6). Catalysed by UDP-glucuronate 4-epimerase: C813_00050.
- UDP-glucose <=> UDP-alpha-D-galactose (R00291, EC 5.1.3.2). Catalysed by UDP-glucose 4-epimerase: C813_07970.
- D-Glucose 1-phosphate => ADP-glucose. ATP + D-Glucose 1-phosphate <=> Diphosphate + ADP-glucose (R00948, EC 2.7.7.27). Catalysed by glucose-1-phosphate adenylyltransferase: C813_17080.
- alpha-D-Glucose 6-phosphate <=> D-Fructose 6-phosphate (R13199, EC 5.3.1.9). Catalysed by glucose-6-phosphate isomerase: C813_13920.
- D-Fructose => D-Fructose 6-phosphate. ATP + D-Fructose <=> ADP + D-Fructose 6-phosphate (R00760, EC 2.7.1.4). Catalysed by fructokinase: C813_10130, C813_20340, C813_21130.

Modules complete in this genome
- CMP-KDO biosynthesis, ribulose-5P => CMP-KDO (M00063)
- ADP-LDmanHep biosynthesis, sedoheptulose-7P => ADP-LDmanHep (M00064)
- UDP-Glc biosynthesis, Glc => UDP-Glc (M00549)
- Und-P-alpha-L-Ara4N biosynthesis, UDP-Glc => UDP-L-Ara4FN => Und-P-alpha-L-Ara4N (M00761)
- UDP-Gal biosynthesis, Gal => UDP-Gal (M00554)
- dTDP-L-Rha biosynthesis, Glc-1P => dTDP-L-Rha (M00793)
- UDP-GlcNAc biosynthesis, prokaryotes, Fru-6P => UDP-GlcNAc (M00909)
- UDP-MurNAc biosynthesis, Fru-6P => UDP-MurNAc (M00995)
- GDP-L-Fuc biosynthesis, GDP-Man => GDP-L-Fuc (M01016)
- UDP-GlcA/GalA biosynthesis, UDP-Glc => UDP-GlcA => UDP-GalA (M00999)
- UDP-ManNAcA biosynthesis, UDP-GlcNAc => UDP-ManNAcA (M01014)
- dTDP-D-Fuc4NAc biosynthesis, Glc-1P => dTDP-D-Fuc4NAc (M01025)
- GDP-Man biosynthesis, Fru-6P => GDP-Man (M01000)
